Cardiolipin Biosynthesis CL(i-12:0/16:0/i-19:0/i-21:0) (SMP0686380)

Organism: Rattus norvegicus
Category: Metabolite Pathway / Metabolic
Propagated by homology from SMP0235354

Description:
Cardiolipin (CL) is an important component of the inner mitochondrial membrane where it constitutes about 20% of the total lipid composition. It is essential for the optimal function of numerous enzymes that are involved in mitochondrial energy metabolism (Wikipedia). Cardiolipin biosynthesis occurs mainly in the mitochondria, but there also exists an alternative synthesis route for CDP-diacylglycerol that takes place in the endoplasmic reticulum. This second route may supplement this pathway. All membrane-localized enzymes are coloured dark green in the image. First, dihydroxyacetone phosphate (or glycerone phosphate) from glycolysis is used by the cytosolic enzyme glycerol-3-phosphate dehydrogenase [NAD(+)] to synthesize sn-glycerol 3-phosphate. Second, the mitochondrial outer membrane enzyme glycerol-3-phosphate acyltransferase esterifies an acyl-group to the sn-1 position of sn-glycerol 3-phosphate to form 1-acyl-sn-glycerol 3-phosphate (lysophosphatidic acid or LPA). Third, the enzyme 1-acyl-sn-glycerol-3-phosphate acyltransferase converts LPA into phosphatidic acid (PA or 1,2-diacyl-sn-glycerol 3-phosphate) by esterifying an acyl-group to the sn-2 position of the glycerol backbone. PA is then transferred to the inner mitochondrial membrane to continue cardiolipin synthesis. Fourth, magnesium-dependent phosphatidate cytidylyltransferase catalyzes the conversion of PA into CDP-diacylglycerol. Fifth, CDP-diacylglycerol--glycerol-3-phosphate 3-phosphatidyltransferase synthesizes phosphatidylglycerophosphate (PGP). Sixth, phosphatidylglycerophosphatase and protein-tyrosine phosphatase dephosphorylates PGP to form phosphatidylglycerol (PG). Last, cardiolipin synthase catalyzes the synthesis of cardiolipin by transferring a phosphatidyl group from a second CDP-diacylglycerol to PG. It requires a divalent metal cation cofactor.

References:
PMID 15057822, PMID 22673903, PMID 15489334, PMID 15632090